One subsystem of 1308.1128 (emmamglass/ProbioticsAndWomensHealth), a genome-scale metabolic model of Streptococcus thermophilus: 15 reactions and 12 genes.
The model file names no subsystems; reactions are grouped by the subsystem or pathway that their identifiers have in BiGG, VMH, KEGG or MetaCyc, so a group may be only a fragment of its pathway.
Identifiers like stc:str1541 are KEGG genes, often of other species, which seem to stand in for this genome's matching genes.

reaction | equation | compartment | EC | gene rule | PMID
Dihydroneopterin Aldolase | Dihydroneopterin <-> Glycolaldehyde + 6-hydroxymethyl dihydropterin | cytosol | 4.1.2.25 | stc:str1541 | -
2-amino-4-hydroxy-6-hydroxymethyldihydropteridine diphosphokinase | ATP + 6-hydroxymethyl dihydropterin <-> 2-Amino-4-hydroxy-6-hydroxymethyl-7-8-dihydropteridinediphosphate + AMP + 2 H+ | cytosol | 2.7.6.3 | stc:str1540 | -
(2-amino-4-hydroxy-7,8-dihydropteridin-6-yl)methyl-diphosphate:4-aminobenzoate 2-amino-4-hydroxydihydropteridine-6-methenyltransferase | ABEE + 2-Amino-4-hydroxy-6-hydroxymethyl-7-8-dihydropteridinediphosphate -> PPi + Dihydropteroate | cytosol | 2.5.1.15 | stc:str1543 | -
7,8-dihydrofolate synthetase | Dihydropteroate + ATP + L-Glutamate -> Dihydrofolate + ADP + Phosphate + H+ | cytosol | 6.3.2.12, 6.3.2.17 | stl:stu0409 or stc:str1546 | -
2-Amino-4-hydroxy-6-hydroxymethyl-7,8-dihydropteridine:4- | ABEE + 6-hydroxymethyl dihydropterin <-> H2O + Dihydropteroate | cytosol | 2.5.1.15 | stc:str1543 | -
Aminodeoxychorismate Synthase | L-Glutamine + Chorismate <-> ADC + L-Glutamate | cytosol | 2.6.1.85 | stl:stu0771 | -
Aminodeoxychorismate Lyase | ADC -> ABEE + Pyruvate + H+ | cytosol | 4.1.3.38 | stl:stu0771 | -
7-carboxy-7-carbaguanine:ammonia ligase (ADP-forming) | 2-amino-4-oxo-4,7-dihydro-3H-pyrrolo[2,3-d]pyrimidine-5-carboxylate + ATP + NH3 -> 7-Cyano-7-deazaguanine + H2O + ADP + Phosphate + H+ | cytosol | 6.3.4.20 | stc:str0825 | -
Molybdenum Cofactor Biosynthesis Protein 1 | H2O + GTP -> 8-amino-2,12,12-trihydroxy-4,4a,5a,6,9,10,11,11a,12,12a-decahydro-[1,3,2]dioxaphosphinino[4',5':5,6]pyrano[3,2-g]pteridine 2-oxide + PPi + H+ | cytosol | 4.1.99.18 | mek:MSKOL_3465 or pmo:Pmob_0373 | -
Gtp 8,9-Hydrolase | H2O + GTP -> Formamidopyrimidine nucleoside triphosphate + H+ | cytosol | 3.5.4.16 | stc:str1544 or fva:FV113G1_34140 | -
Formamidopyrimidine Nucleoside Triphosphate Amidohydrolase | H2O + Formamidopyrimidine nucleoside triphosphate <-> 2,5-Diaminopyrimidine nucleoside triphosphate + Formate + H+ | cytosol | 3.5.4.16 | stc:str1544 or fva:FV113G1_34140 | -
2,5-Diaminopyrimidine Nucleoside Triphosphate Mutase | 2,5-Diaminopyrimidine nucleoside triphosphate <-> 2,5-Diamino-6-(5'-triphosphoryl-3',4'-trihydroxy-2'-oxopentyl)- amino-4-oxopyrimidine | cytosol | 3.5.4.16 | stc:str1544 or fva:FV113G1_34140 | -
2-Amino-4-Hydroxy-6-(Erythro-1,2,3-Trihydroxypropyl) Dihydropteridine Triphosphate Hydrolase | 2,5-Diamino-6-(5'-triphosphoryl-3',4'-trihydroxy-2'-oxopentyl)- amino-4-oxopyrimidine -> H2O + 7,8-Dihydroneopterin 3'-triphosphate | cytosol | 3.5.4.16 | stc:str1544 or fva:FV113G1_34140 | -
2-Amino-4-Hydroxy-6-(Erythro-1,2,3-Trihydroxypropyl) Dihydropteridine Triphosphate Lyase | 7,8-Dihydroneopterin 3'-triphosphate <-> Triphosphate + 6-Pyruvoyltetrahydropterin | cytosol | 4.2.3.12 | stc:str0826 | -
7,8-Dihydroneopterin 3'-Triphosphate Acetaldehyde-Lyase (6-Carboxy-5,6,7,8-Tetrahydropterin And Triphosphate-Forming) | H2O + 7,8-Dihydroneopterin 3'-triphosphate <-> 2-amino-4-oxo-3,4,5,6,7,8-hexahydropteridine-6-carboxylate + H+ + Acetaldehyde + Triphosphate | cytosol | 4.1.2.50 | stc:str0826 | -

Subsystem: Folate biosynthesis